One subsystem of Result_S_aureus_iSB619 (ankueken/SCC), a genome-scale metabolic model of Staphylococcus aureus subsp. aureus N315: 3 reactions and 3 genes.

1. GMP reductase, EC 1.7.1.7
   GMP + 2 H+ + NADPH => IMP + NADP+ + Ammonium  (cytosol)
   Genes: SA1172
   Note: EC- changed from 1.7.1.7

2. uridylate kinase (dUMP), EC 2.7.4.13, 2.7.4.4, 2.7.4.9
   ATP + dUMP <=> ADP + dUDP  (cytosol)
   Genes: SA1101
   Note: JLR- reversible form of URIDK2

3. xanthine phosphoribosyltransferase, EC 2.4.2.22
   5-Phospho-alpha-D-ribose 1-diphosphate + Xanthine => Diphosphate + Xanthosine 5'-phosphate  (cytosol)
   Genes: SA0373

Subsystem: Nucleotide Metabolism